Amino sugar and nucleotide sugar metabolism - Streptococcus pyogenes NZ131 (serotype M49)
KEGG pathway soz00520
Organism: Streptococcus pyogenes NZ131 (serotype M49) (Prokaryotes > Bacteria > Bacilli > Streptococcus)
The steps and any description are KEGG's general ones. This genome's genes are matched to them by orthology.
Class: Metabolism > Glycan biosynthesis and metabolism

## UDP-MurNAc biosynthesis, Fru-6P => UDP-MurNAc (module M00995, complete in this genome)
(1) D-Fructose 6-phosphate => D-Glucosamine 6-phosphate. L-Glutamine + D-Fructose 6-phosphate <=> L-Glutamate + D-Glucosamine 6-phosphate (R00768, EC 2.6.1.16). Catalysed by glutamine---fructose-6-phosphate transaminase (isomerizing): glmS (Spy49_1015c).
(2) D-Glucosamine 6-phosphate <=> alpha-D-Glucosamine 1-phosphate. alpha-D-Glucosamine 1-phosphate <=> D-Glucosamine 6-phosphate (R02060, EC 5.4.2.10). Catalysed by phosphoglucosamine mutase: Spy49_0817.
(3) alpha-D-Glucosamine 1-phosphate => N-Acetyl-alpha-D-glucosamine 1-phosphate. Acetyl-CoA + alpha-D-Glucosamine 1-phosphate <=> CoA + N-Acetyl-alpha-D-glucosamine 1-phosphate (R05332, EC 2.3.1.157). Catalysed by bifunctional UDP-N-acetylglucosamine pyrophosphorylase / glucosamine-1-phosphate N-acetyltransferase: glmU (Spy49_0375).
(4) N-Acetyl-alpha-D-glucosamine 1-phosphate => UDP-N-acetyl-alpha-D-glucosamine. UTP + N-Acetyl-alpha-D-glucosamine 1-phosphate <=> Diphosphate + UDP-N-acetyl-alpha-D-glucosamine (R00416, EC 2.7.7.23). Catalysed by bifunctional UDP-N-acetylglucosamine pyrophosphorylase / glucosamine-1-phosphate N-acetyltransferase: glmU.
(5) UDP-N-acetyl-alpha-D-glucosamine => UDP-N-acetyl-3-(1-carboxyvinyl)-D-glucosamine. Phosphoenolpyruvate + UDP-N-acetyl-alpha-D-glucosamine <=> UDP-N-acetyl-3-(1-carboxyvinyl)-D-glucosamine + Orthophosphate (R00660, EC 2.5.1.7). Catalysed by UDP-N-acetylglucosamine 1-carboxyvinyltransferase: murA (Spy49_0591), murZ (Spy49_1082c).
(6) UDP-N-acetyl-3-(1-carboxyvinyl)-D-glucosamine => UDP-N-acetylmuramate. UDP-N-acetylmuramate + NAD+ <=> UDP-N-acetyl-3-(1-carboxyvinyl)-D-glucosamine + NADH + H+ (R03191, EC 1.3.1.98). Catalysed by UDP-N-acetylmuramate dehydrogenase: murB (Spy49_0856). Alternatively: UDP-N-acetylmuramate + NADP+ <=> UDP-N-acetyl-3-(1-carboxyvinyl)-D-glucosamine + NADPH + H+ (R03192, EC 1.3.1.98). Catalysed by UDP-N-acetylmuramate dehydrogenase: murB.

## UDP-Glc biosynthesis, Glc => UDP-Glc (module M00549, complete in this genome)
(1) alpha-D-Glucose => alpha-D-Glucose 6-phosphate. ATP + alpha-D-Glucose <=> ADP + alpha-D-Glucose 6-phosphate (R01786, EC 2.7.1.2). Catalysed by glucokinase: Spy49_1181c.
(2) alpha-D-Glucose 6-phosphate <=> D-Glucose 1-phosphate. D-Glucose 1-phosphate <=> alpha-D-Glucose 6-phosphate (R00959, EC 5.4.2.2). Catalysed by phosphoglucomutase: pgmA (Spy49_0970), Spy49_1159c.
(3) D-Glucose 1-phosphate <=> UDP-glucose. UTP + D-Glucose 1-phosphate <=> Diphosphate + UDP-glucose (R00289, EC 2.7.7.9). Catalysed by UTP--glucose-1-phosphate uridylyltransferase: hasC (Spy49_1808), hasC.2 (Spy49_0191c).

## Further reactions
  UDP-glucose => UDP-glucuronate. UDP-glucose + H2O + 2 NAD+ <=> UDP-glucuronate + 2 NADH + 2 H+ (R00286, EC 1.1.1.22). Catalysed by UDPglucose 6-dehydrogenase: Spy49_0459, hasB (Spy49_1806).
  D-Fructose 6-phosphate <=> D-Mannose 6-phosphate. D-Mannose 6-phosphate <=> D-Fructose 6-phosphate (R00772, EC 5.3.1.8). Catalysed by mannose-6-phosphate isomerase: pmi (Spy49_1412c).
  D-Glucosamine 6-phosphate => D-Fructose 6-phosphate. D-Glucosamine 6-phosphate + H2O <=> D-Fructose 6-phosphate + Ammonia (R00765, EC 3.5.99.6). Catalysed by glucosamine-6-phosphate deaminase: nagB (Spy49_1115c).
  N-Acetyl-D-mannosamine 6-phosphate <=> N-Acetyl-D-glucosamine 6-phosphate. N-Acetyl-D-glucosamine 6-phosphate <=> N-Acetyl-D-mannosamine 6-phosphate (R02087, EC 5.1.3.9). Catalysed by N-acylglucosamine-6-phosphate 2-epimerase: Spy49_0211.
  N-Acetyl-D-glucosamine 6-phosphate => D-Glucosamine 6-phosphate. N-Acetyl-D-glucosamine 6-phosphate + H2O <=> D-Glucosamine 6-phosphate + Acetate (R02059, EC 3.5.1.25). Catalysed by N-acetylglucosamine-6-phosphate deacetylase: nagA (Spy49_1314c).
  alpha-D-Glucose 6-phosphate <=> beta-D-Fructose 6-phosphate (R02740, EC 5.3.1.9). Catalysed by glucose-6-phosphate isomerase: pgi (Spy49_0188).
  alpha-D-Glucose 6-phosphate <=> D-Fructose 6-phosphate (R13199, EC 5.3.1.9). Catalysed by glucose-6-phosphate isomerase: pgi.
  D-Mannose => D-Mannose 6-phosphate. Protein N(pi)-phospho-L-histidine + D-Mannose <=> Protein histidine + D-Mannose 6-phosphate (R02630, EC 2.7.1.191). Catalysed by mannose PTS system EIIA component: Spy49_0833, manL (Spy49_1354); mannose PTS system EIIC component: Spy49_0835, manM (Spy49_1355); mannose PTS system EIID component: Spy49_0836, manN (Spy49_1356).
  D-Fructose => D-Fructose 6-phosphate. ATP + D-Fructose <=> ADP + D-Fructose 6-phosphate (R00760, EC 2.7.1.4). Catalysed by fructokinase: scrK (Spy49_1413c).

## Other genes on the map
  nanH (Spy49_0216): Putative acylneuraminate lyase [K01639; EC 4.1.3.3]

## Modules complete in this genome
  UDP-Glc biosynthesis, Glc => UDP-Glc (M00549)
  UDP-GlcNAc biosynthesis, prokaryotes, Fru-6P => UDP-GlcNAc (M00909)
  UDP-MurNAc biosynthesis, Fru-6P => UDP-MurNAc (M00995)
